# O-Antigen repeat unit biosynthesis - Lysinibacillus sp. SGAir0095
KEGG pathway lyg00542
Organism: Lysinibacillus sp. SGAir0095 (Prokaryotes > Bacteria > Bacilli > Lysinibacillus)
The steps and any description are KEGG's general ones. This genome's genes are matched to them by orthology.
Class: Metabolism > Glycan biosynthesis and metabolism

## Genes
  C1N55_04555: undecaprenyl-phosphate alpha-N-acetylglucosaminyl 1-phosphate transferase [K02851; EC 2.7.8.33, 2.7.8.35]
